Histidine metabolism in Bacteroides cellulosilyticus DSM 14838
Subsystem of . (ModelSEED/MicrobiomeNotebooks), a genome-scale metabolic model of Bacteroides cellulosilyticus DSM 14838. It holds 14 reactions and 16 genes.
The model file names no subsystems; reactions are grouped by the subsystem or pathway that their identifiers have in BiGG, VMH, KEGG or MetaCyc, so a group may be only a fragment of its pathway.

reaction | equation | compartment | EC | gene rule | PMID
rxn02320_c0: 5-Amino-2-oxopentanoate:2-oxoglutarate aminotransferase | 2-Oxoglutarate + L-histidinol-phosphate <=> L-Glutamate + imidazole acetol-phosphate | cytosol | 2.6.1.9 | EHKDKA_22905 | -
rxn01641_c0: 5-Formiminotetrahydrofolate:L-glutamate N-formiminotransferase | L-Glutamate + 5-Formiminotetrahydrofolate <=> Tetrahydrofolate + N-Formimino-L-glutamate | cytosol | 2.1.2.5 | EHKDKA_08740 or EHKDKA_08740 | -
rxn00789_c0: 1-(5-phospho-D-ribosyl)-ATP:diphosphate phospho-alpha-D-ribosyl-transferase | ATP + PRPP => PPi + H+ + Phosphoribosyl-ATP | cytosol | 2.4.2.17 | EHKDKA_22915 or EHKDKA_22915 | -
rxn02834_c0: Phosphoribosyl-ATP pyrophosphohydrolase | H2O + Phosphoribosyl-ATP => PPi + 2 H+ + Phosphoribosyl-AMP | cytosol | 3.6.1.31 | EHKDKA_16905 | -
rxn02835_c0: 1-(5-phospho-D-ribosyl)-AMP 1,6-hydrolase | H2O + Phosphoribosyl-AMP <=> phosphoribosylformiminoaicar-phosphate | cytosol | 3.5.4.19 | EHKDKA_16905 | -
rxn03175_c0: N-(5'-Phospho-D-ribosylformimino)-5-amino-1- (5''-phospho-D-ribosyl)-4-imidazolecarboxamide ketol-isomerase | H+ + phosphoribosylformiminoaicar-phosphate <=> phosphoribulosylformimino-AICAR-phosphate | cytosol | 5.3.1.16 | EHKDKA_16895 | -
rxn03135_c0: Imidazole-glycerol-3-phosphate synthase | L-Glutamine + phosphoribulosylformimino-AICAR-phosphate => L-Glutamate + 2 H+ + D-erythro-imidazol-glycerol-phosphate + AICAR | cytosol | 2.4.2.-, 4.1.3.-, 4.3.2.10 | EHKDKA_16900 and EHKDKA_16900 and EHKDKA_16890 | -
rxn02473_c0: D-erythro-1-(Imidazol-4-yl)glycerol 3-phosphate hydro-lyase | D-erythro-imidazol-glycerol-phosphate => H2O + imidazole acetol-phosphate | cytosol | 4.2.1.19 | EHKDKA_22900 | -
rxn02160_c0: L-Histidinol-phosphate phosphohydrolase | H2O + L-histidinol-phosphate => Phosphate + L-Histidinol | cytosol | 3.1.3.15 | EHKDKA_00350 or EHKDKA_00355 or EHKDKA_12290 or EHKDKA_22745 or EHKDKA_22900 | -
rxn02159_c0: L-Histidinol:NAD+ oxidoreductase | NAD + L-Histidinol <=> NADH + H+ + L-Histidinal | cytosol | 1.1.1.23 | EHKDKA_22910 | -
rxn00863_c0: L-Histidinal:NAD+ oxidoreductase | H2O + NAD + L-Histidinal => NADH + 2 H+ + L-Histidine | cytosol | 1.1.1.23 | EHKDKA_22910 | -
rxn00867_c0: L-histidine ammonia-lyase (urocanate-forming) | L-Histidine => NH3 + Urocanate | cytosol | 4.3.1.3 | EHKDKA_08755 | -
rxn02085_c0: 4,5-Dihydro-4-oxo-5-imidazolepropanoate hydro-lyase | H+ + 4-Imidazolone-5-propanoate <=> H2O + Urocanate | cytosol | 4.2.1.49 | EHKDKA_08735 | -
rxn01642_c0: 4-imidazolone-5-propanoate amidohydrolase | H2O + H+ + 4-Imidazolone-5-propanoate => N-Formimino-L-glutamate | cytosol | 3.5.2.7 | EHKDKA_08745 | -